SRR9220393.asm1 (Gibbons-Lab/2021_microbiome_course_data): Reactions with no subsystem
Organism: an organism or community that the file does not name
55 reactions and 48 genes.

reaction | equation | compartment | EC | gene rule | PMID
Aryl alcohol dehydrogenase | NADH + Phenylacetaldehyde ⇌ NAD+ + Phenylethyl alcohol | cytosol | - | k141_13_5 | -
Acyl-CoA dehydrogenase (decanoyl-CoA) | Decanoyl-CoA (n-C10:0CoA) + NAD+ → Trans-Dec-2-enoyl-CoA + H+ + NADH | cytosol | 1.3.99.3 | k141_187_80 | -
Acyl-CoA dehydrogenase (dodecanoyl-CoA) | Dodecanoyl-CoA (n-C12:0CoA) + NAD+ → Trans-Dodec-2-enoyl-CoA + H+ + NADH | cytosol | - | k141_187_80 | -
Aconitase I | Citrate ⇌ Cis-Aconitate + H2O | cytosol | - | k141_208_19 | -
Aconitase II | Cis-Aconitate + H2O ⇌ Isocitrate | cytosol | - | k141_208_19 | -
Phosphoadenylyl selenate reductase  thioredoxin | 3'-Phosphoadenylylselenate + Reduced thioredoxin → 2 H+ + Adenosine 3',5'-bisphosphate + Selenite + Oxidized thioredoxin | cytosol | - | k141_227_63 or k141_243_16 or k141_81_16 | -
Phosphoribosylaminoimidazole carboxylase | 5-amino-1-(5-phospho-D-ribosyl)imidazole + ATP + CO2 + H2O → 5-Carboxyamino-1-(5-phospho-D-ribosyl)imidazole + ADP + 2 H+ + Phosphate | cytosol | - | k141_108_11 | -
Phosphoribosylaminoimidazole carboxymutase | 5-Carboxyamino-1-(5-phospho-D-ribosyl)imidazole → 5-amino-1-(5-phospho-D-ribosyl)imidazole-4-carboxylate | cytosol | - | k141_108_10 | -
Anthranilate synthase (NH3) | Chorismate + Ammonia → Anthranilate + H2O + Pyruvate | cytosol | - | k141_130_23 and k141_249_7 | -
Pyruvate acetaldehydetransferase (decarboxylating) | 2 H+ + Pyruvate + Thiamine diphosphate → 2-(alpha-Hydroxyethyl)thiamine diphosphate + CO2 | cytosol | - | k141_140_3 and k141_259_33 and k141_259_34 | -
2-aceto-2-hydroxybutanoate synthase | 2-(alpha-Hydroxyethyl)thiamine diphosphate + 2-Oxobutanoate → (S)-2-Aceto-2-hydroxybutanoate + H+ + Thiamine diphosphate | cytosol | - | k141_140_3 and k141_259_33 and k141_259_34 | -
Biomass reaction | 0.000223 10-Formyltetrahydrofolate + 0.513689 L-Alanine + 0.000223 S-Adenosyl-L-methionine + 0.295792 L-Arginine + 0.241055 L-Asparagine + 0.241055 L-Aspartate + 54.1248 ATP + 0.005205 Calcium + 0.005205 Chloride + 0.000576 CoA + 0.0001 Co2+ + 0.133508 CTP + 0.000709 Copper + 0.09158 L-Cysteine + 0.026166 DATP + 0.027017 DCTP + 0.027017 DGTP + 0.026166 DTTP + 0.000223 FAD + 0.006715 Fe2+ + 0.007808 Iron (Fe3+) + 0.26316 L-Glutamine + 0.26316 L-Glutamate + 0.612638 Glycine + 0.215096 GTP + 48.6015 H2O + 0.094738 L-Histidine + 0.290529 L-Isoleucine + 0.195193 Potassium + 0.450531 L-Leucine + 0.343161 L-Lysine + 0.153686 L-Methionine + 0.008675 Magnesium + 0.000223 5,10-Methylenetetrahydrofolate + 0.000691 Manganese + 0.0001 Menaquinol 8 + 0.001831 NAD+ + 0.000447 NADP+ + 0.185265 L-Phenylalanine + 0.221055 L-Proline + 0.000223 Pyridoxal 5'-phosphate + 0.000223 Riboflavin C17H20N4O6 + 0.215792 L-Serine + 0.004338 Sulfate + 0.000223 5,6,7,8-Tetrahydrofolate + 0.000223 Thiamine diphosphate + 0.253687 L-Threonine + 0.056843 L-Tryptophan + 0.137896 L-Tyrosine + 0.1 Undecaprenyl-diphospho-N-acetylmuramoyl-(N-acetylglucosamine)-L-ala-D-glu-meso-2,6-diaminopimeloyl-D-ala-D-ala + 0.144104 UTP + 0.423162 L-Valine + 0.000341 Zinc → 53.95 ADP + 53.95 H+ + 53.9457 Phosphate + 0.773903 Diphosphate | cytosol | - | - | -
Acetolactate synthase | 2-(alpha-Hydroxyethyl)thiamine diphosphate + Pyruvate → (S)-2-Acetolactate + H+ + Thiamine diphosphate | cytosol | - | k141_140_3 and k141_259_33 and k141_259_34 | -
L-alanine dehydrogenase | 2 H+ + NADH + Ammonia + Pyruvate → L-Alanine + H2O + NAD+ | cytosol | - | k141_127_9 | -
L-asparaginase | L-Asparagine + H2O → L-Aspartate + H+ + Ammonia | cytosol | - | k141_180_51 | -
L-aspartate oxidase (deaminating; oxaloacetate) | L-Aspartate + H2O + O2 → Hydrogen peroxide + H+ + Ammonia + Oxaloacetate | cytosol | - | k141_227_55 | -
Catalase  periplasm | 2 Hydrogen peroxide → 2 H2O + O2 | periplasm | - | k141_102_40 | -
Carbamate kinase | ATP + CO2 + Ammonia → ADP + Carbamoyl phosphate + H+ | cytosol | - | k141_108_12 | -
CTP synthase (NH3) | ATP + Ammonia + UTP → ADP + CTP + H+ + Phosphate | cytosol | - | k141_218_96 | -
Cyanate aminohydrolase | Cyanate + 2 H+ + Bicarbonate → 2 CO2 + Ammonia | cytosol | - | - | -
Dihydromonapterin reductase | Dihydromonapterin + H+ + NADH → NAD+ + Tetrahydromonapterin | cytosol | - | k141_43_4 | -
Diaminohydroxyphosphoribosylaminopyrimidine deaminase | 2 5 Diamino 6 hydroxy 4 5 phosphoribosylamino pyrimidine + H2O → 5-Amino-6-(5'-phosphoribosylamino)uracil + Ammonia | cytosol | - | k141_220_33 | -
FGFT | N2-Formyl-N1-(5-phospho-D-ribosyl)glycinamide + 2 H+ + 5,6,7,8-Tetrahydrofolate → N1-(5-Phospho-D-ribosyl)glycinamide + H2O + 5,10-Methenyltetrahydrofolate | cytosol | - | k141_102_156 or k141_124_43 | -
Flavodoxin reductase (NADPH) | Flavodoxin (oxidized) - obsolete + H+ + NADPH → Flavodoxin (reduced) - obsolete + NADP+ | cytosol | 1.19.1.1 | (k141_115_30 and k141_4_26) or (k141_235_38 and k141_4_26) | -
Carboxylic acid dissociation | H+ + Bicarbonate ⇌ Carbonic acid | cytosol | - | none (spontaneous) | -
Histidinol dehydrogenase | L-Histidinol + NAD+ → 2 H+ + L-Histidinal + NADH | cytosol | - | k141_174_71 | -
Histidinal dehydrogenase | H2O + L-Histidinal + NAD+ → H+ + L-Histidine + NADH | cytosol | - | k141_174_71 | -
Hydroxymethylbilane synthase | H2O + 4 Porphobilinogen → 4 H+ + Hydroxymethylbilane + 4 Ammonia | cytosol | - | k141_81_38 | -
2--hydroxyphenylacetate hydroxylase | 2-Hydroxyphenylacetate + H+ + NADH + O2 → H2O + Homogentisate + NAD+ | cytosol | - | - | -
2C-methyl-D-erythritol 2,4 cyclodiphosphate dehydratase (FRDX) | 2-C-methyl-D-erythritol 2,4-cyclodiphosphate + 2 Reduced ferredoxin + H+ → 2 Oxidized ferredoxin + 1-hydroxy-2-methyl-2-(E)-butenyl 4-diphosphate + H2O | cytosol | - | k141_124_62 | -
NADH peroxidase | Hydrogen peroxide + H+ + NADH → 2 H2O + NAD+ | cytosol | 1.11.1.1 | k141_61_50 or (k141_176_21 and k141_176_22) | -
NADH oxidase | H+ + NADH + O2 → Hydrogen peroxide + NAD+ | cytosol | 1.6.3.1, 1.6.3.3 | k141_176_21 or k141_222_2 or k141_61_50 | -
Phosphonate hydrogenase (periplasm) | H2O + Phosphonate → Hydrogen + Phosphate | periplasm | - | k141_197_35 | -
Prenyl transferase | Farnesyl diphosphate + 4 Isopentenyl diphosphate → All-trans-Heptaprenyl diphosphate + 4 Diphosphate | cytosol | - | k141_68_36 | -
L-threonine deaminase | L-Threonine → 2-Oxobutanoate + H+ + Ammonia | cytosol | - | k141_81_8 | -
Thymidine kinase GTPThymidine | GTP + Thymidine → DTMP + GDP + H+ | cytosol | - | k141_39_1 | -
Tryptophan synthase | C'-(3-Indolyl)-glycerol 3-phosphate → Glyceraldehyde 3-phosphate + Indole | cytosol | - | k141_249_3 and k141_249_4 | -
Tryptophan synthase | Indole + L-Serine ⇌ H2O + L-Tryptophan | cytosol | - | k141_249_3 and k141_249_4 | -
Aromatic amino acid aminotransferase phenylalanine | Indolepyruvate + L-Phenylalanine ⇌ Phenylpyruvate + L-Tryptophan | cytosol | - | k141_176_27 | -
Aromatic amino acid aminotransferase phenylalanine | 4-Methyl-2-oxopentanoate + L-Phenylalanine ⇌ L-Leucine + Phenylpyruvate | cytosol | - | k141_176_27 | -
Aromatic amino acid aminotransferase tryptophan | 4-Methyl-2-oxopentanoate + L-Tryptophan ⇌ Indolepyruvate + L-Leucine | cytosol | - | k141_176_27 | -
Aromatic amino acid aminotransferase tryptophan | (S)-3-Methyl-2-oxopentanoate + L-Tryptophan ⇌ L-Isoleucine + Indolepyruvate | cytosol | - | k141_176_27 | -
Aromatic amino acid aminotransferase phenylalanine | (S)-3-Methyl-2-oxopentanoate + L-Phenylalanine ⇌ L-Isoleucine + Phenylpyruvate | cytosol | - | k141_176_27 | -
Aromatic amino acid aminotransferase tyrosine | (S)-3-Methyl-2-oxopentanoate + L-Tyrosine ⇌ 3-(4-Hydroxyphenyl)pyruvate + L-Isoleucine | cytosol | - | k141_176_27 | -
Aromatic amino acid aminotransferase tyrosine | 4-Methyl-2-oxopentanoate + L-Tyrosine ⇌ 3-(4-Hydroxyphenyl)pyruvate + L-Leucine | cytosol | - | k141_176_27 | -
Aromatic amino acid aminotransferase tyrosine | Phenylpyruvate + L-Tyrosine ⇌ 3-(4-Hydroxyphenyl)pyruvate + L-Phenylalanine | cytosol | - | k141_176_27 | -
Aromatic amino acid aminotransferase tyrosine | Indolepyruvate + L-Tyrosine ⇌ 3-(4-Hydroxyphenyl)pyruvate + L-Tryptophan | cytosol | - | k141_176_27 | -
L-phenylalanine oxidoreductase (decarboxylating) | O2 + L-Phenylalanine → CO2 + H2O + 2 Phenylacetamide | cytosol | - | - | -
Phosphoadenylyl selenate reductase  glutaredoxin | 3'-Phosphoadenylylselenate + Glutaredoxin (reduced) → Glutaredoxin (oxidized) + 2 H+ + Adenosine 3',5'-bisphosphate + Selenite | cytosol | - | k141_256_53 | -
Glutaredoxin reductase | Glutaredoxin (oxidized) + 2 Reduced glutathione → Glutaredoxin (reduced) + Oxidized glutathione | cytosol | 1.8.4.2 | k141_180_28 or k141_199_82 or k141_210_41 or k141_256_53 | -
Glutamine synthetase | ATP + L-Glutamate + Ammonia → ADP + L-Glutamine + Phosphate | cytosol | - | k141_200_29 | -
Glutaminase | L-Glutamine + H2O → L-Glutamate + H+ + Ammonia | cytosol | - | k141_77_15 | -
Glutamyl tRNA synthetase | ATP + L-Glutamate + TRNA (Glu) → AMP + L-Glutamyl-tRNA(Glu) + Diphosphate | cytosol | - | k141_239_1 | -
Glycine oxidoreductase (NADH) | Glyoxylate + 2 H+ + NADH + Ammonia → Glycine + H2O + NAD+ | cytosol | - | k141_127_9 | -
Glycine oxidase | Glycine + H2O + O2 → Glyoxylate + Hydrogen peroxide + H+ + Ammonia | cytosol | - | k141_150_11 | -